Energy Metabolism in an organism or community that the file does not name
Subsystem of SRR9220611.asm1 (Gibbons-Lab/2021_microbiome_course_data), a genome-scale metabolic model of an organism or community that the file does not name. It holds 7 reactions and 15 genes.
The model file names no subsystems; reactions are grouped by the subsystem or pathway that their identifiers have in BiGG, VMH, KEGG or MetaCyc, so a group may be only a fragment of its pathway.

- 2 Ferrocytochrome C [cytosol] + 4 H+ [cytosol] + 0.5 O2 [cytosol] → 2 Ferricytochrome c [cytosol] + H2O [cytosol] + 2 H+ [periplasm]. Cytochrome-c oxidase (2 protons translocated) periplasm (EC 1.9.3.1), encoded by k141_108_63 and k141_108_64.
- Ferricytochrome c + Ferrocytochrome c C42H53FeN8O6S2 ⇌ Ferricytochrome b + Ferrocytochrome C in the cytosol. Cytochrome b Cytochrome c electron transfer, encoded by k141_83_180.
- 2 Ferricytochrome b [cytosol] + Menaquinol 8 [cytosol] → 2 Ferrocytochrome c C42H53FeN8O6S2 [cytosol] + 2 H+ [periplasm] + Menaquinone 8 [cytosol]. Cytochrome b Menaquinone oxidoreductase, encoded by k141_29_300.
- Flavin adenine dinucleotide reduced + Menaquinone 8 → Flavin adenine dinucleotide oxidized + Menaquinol 8 in the cytosol. Menaquinone:FAD oxidoreductase, encoded by k141_29_271 or k141_29_272 or k141_79_218.
- 2 Ferricytochrome c [cytosol] + H+ [cytosol] + Menaquinol 8 [cytosol] → 2 Ferrocytochrome C [cytosol] + 3 H+ [periplasm] + Menaquinone 8 [cytosol]. Menaquinone cytochrome oxidoreductase (periplasmic) 3 proton translocated / 2e-, encoded by k141_57_28.
- Formate [periplasm] + 3 H+ [cytosol] + Menaquinone 8 [cytosol] → CO2 [periplasm] + 2 H+ [periplasm] + Menaquinol 8 [cytosol]. Formate Dehydrogenase (menaquinone-8) (periplasm) 2 protons (EC 1.2.2.1), encoded by k141_17_21 and k141_17_22.
- Hydrogen [cytosol] + 2 H+ [cytosol] + Menaquinone 8 [cytosol] → 2 H+ [extracellular space] + Menaquinol 8 [cytosol]. Hydrogenase (menaquinone8: 2 protons), encoded by k141_13_44 and k141_71_127 and k141_71_441 and k141_71_442 and k141_71_459.